A KEGG organism pathway
Organism: Streptomyces aquilus (Prokaryotes > Bacteria > Actinomycetota > Streptomyces) (part 3 of 3)
Projected from a reference pathway through KEGG orthologs, so not all of it need apply to this organism.

[Further reactions]
- Phosphatidylethanolamine <=> 1,2-Diacyl-sn-glycerol. Phosphatidylethanolamine + H2O <=> 1,2-Diacyl-sn-glycerol + Ethanolamine phosphate (R02052, EC 3.1.4.3). Catalysed by phospholipase C: EJC51_39090.
- ADP <=> ATP. ATP + NDP <=> ADP + Nucleoside triphosphate (R00331, EC 2.7.4.6). Catalysed by nucleoside-diphosphate kinase: EJC51_17215.
- L-Ornithine <=> L-Glutamate 5-semialdehyde. L-Ornithine + 2-Oxoglutarate <=> L-Glutamate 5-semialdehyde + L-Glutamate (R00667, EC 2.6.1.13). Catalysed by ornithine--oxo-acid transaminase: rocD (EJC51_08565), rocD (EJC51_29990), EJC51_39515.
- L-Glutamate 5-semialdehyde <=> L-Glutamyl 5-phosphate. L-Glutamate 5-semialdehyde + Orthophosphate + NADP+ <=> L-Glutamyl 5-phosphate + NADPH + H+ (R03313, EC 1.2.1.41). Catalysed by glutamate-5-semialdehyde dehydrogenase: EJC51_17030.
- N-Acetyl-L-glutamate 5-semialdehyde <=> N-Acetyl-L-glutamate 5-phosphate. N-Acetyl-L-glutamate 5-semialdehyde + Orthophosphate + NADP+ <=> N-Acetyl-L-glutamate 5-phosphate + NADPH + H+ (R03443, EC 1.2.1.38). Catalysed by N-acetyl-gamma-glutamyl-phosphate reductase: EJC51_10550.
- N-Methylputrescine <=> 1-Methylpyrrolinium. N-Methylputrescine + Oxygen + H+ <=> 1-Methylpyrrolinium + Hydrogen peroxide + Ammonia (R04027, EC 1.4.3.21). Catalysed by primary-amine oxidase: EJC51_36525.
- S-Adenosylmethioninamine + Putrescine <=> Spermidine. S-Adenosylmethioninamine + Putrescine <=> 5'-Methylthioadenosine + Spermidine (R01920, EC 2.5.1.16). Catalysed by spermidine synthase: EJC51_26335.
- sn-Glycerol 3-phosphate <=> Glycerone phosphate. sn-Glycerol 3-phosphate + NAD+ <=> Glycerone phosphate + NADH + H+ (R00842, EC 1.1.1.94). Catalysed by glycerol-3-phosphate dehydrogenase (NAD(P)+): EJC51_17765, EJC51_34055.
- sn-Glycerol 3-phosphate <=> Glycerone phosphate. sn-Glycerol 3-phosphate + NADP+ <=> Glycerone phosphate + NADPH + H+ (R00844, EC 1.1.1.94). Catalysed by glycerol-3-phosphate dehydrogenase (NAD(P)+): EJC51_17765, EJC51_34055.
- sn-Glycerol 3-phosphate <=> Glycerone phosphate. sn-Glycerol 3-phosphate + FAD <=> Glycerone phosphate + FADH2 (R00848, EC 1.1.5.3). Catalysed by glycerol-3-phosphate dehydrogenase: EJC51_11010, EJC51_29570, EJC51_40255.
- D-Ribulose 5-phosphate <=> D-Xylulose 5-phosphate (R01529, EC 5.1.3.1). Catalysed by ribulose-phosphate 3-epimerase: rpe (EJC51_09905).
- 2-Polyprenyl-6-methoxy-1,4-benzoquinone <=> 2-Polyprenyl-3-methyl-6-methoxy-1,4-benzoquinone. 2-Polyprenyl-6-methoxy-1,4-benzoquinone + S-Adenosyl-L-methionine <=> 2-Polyprenyl-3-methyl-6-methoxy-1,4-benzoquinone + S-Adenosyl-L-homocysteine (R08774). Catalysed by demethylmenaquinone methyltransferase / 2-methoxy-6-polyprenyl-1,4-benzoquinol methylase: EJC51_28495.
- D-Fructose 6-phosphate <=> D-Fructose 1,6-bisphosphate. ATP + D-Fructose 6-phosphate <=> ADP + D-Fructose 1,6-bisphosphate (R00756, EC 2.7.1.11). Catalysed by ATP-dependent phosphofructokinase / diphosphate-dependent phosphofructokinase: EJC51_08510, EJC51_14240, EJC51_33165.
- D-Fructose 1,6-bisphosphate <=> Glycerone phosphate + D-Glyceraldehyde 3-phosphate (R01068, EC 4.1.2.13). Catalysed by fructose-bisphosphate aldolase, class II: EJC51_07330, EJC51_26370; fructose-bisphosphate aldolase, class I: EJC51_04575.
- D-Glyceraldehyde 3-phosphate <=> Glycerone phosphate (R01015, EC 5.3.1.1). Catalysed by triosephosphate isomerase (TIM): EJC51_12935.
- D-Glyceraldehyde 3-phosphate <=> 3-Phospho-D-glyceroyl phosphate. D-Glyceraldehyde 3-phosphate + Orthophosphate + NAD+ <=> 3-Phospho-D-glyceroyl phosphate + NADH + H+ (R01061, EC 1.2.1.12). Catalysed by glyceraldehyde 3-phosphate dehydrogenase (phosphorylating): gap (EJC51_04075), gap (EJC51_04835), EJC51_06810, gap (EJC51_12945).
- D-Glyceraldehyde 3-phosphate + D-Fructose 6-phosphate <=> D-Erythrose 4-phosphate + D-Xylulose 5-phosphate. D-Fructose 6-phosphate + D-Glyceraldehyde 3-phosphate <=> D-Erythrose 4-phosphate + D-Xylulose 5-phosphate (R01067, EC 2.2.1.1). Catalysed by transketolase: EJC51_12885, EJC51_37985, EJC51_38780, EJC51_41800.
- D-Glyceraldehyde 3-phosphate + Sedoheptulose 7-phosphate <=> D-Xylulose 5-phosphate + D-Ribose 5-phosphate. Sedoheptulose 7-phosphate + D-Glyceraldehyde 3-phosphate <=> D-Ribose 5-phosphate + D-Xylulose 5-phosphate (R01641, EC 2.2.1.1). Catalysed by transketolase: EJC51_12885, EJC51_37985, EJC51_38780, EJC51_41800.
- D-Ribose 5-phosphate <=> 5-Phospho-alpha-D-ribose 1-diphosphate. ATP + D-Ribose 5-phosphate <=> AMP + 5-Phospho-alpha-D-ribose 1-diphosphate (R01049, EC 2.7.6.1). Catalysed by ribose-phosphate pyrophosphokinase: EJC51_21300, EJC51_41245.
- D-Ribose 5-phosphate <=> D-Ribulose 5-phosphate (R01056, EC 5.3.1.6). Catalysed by ribose 5-phosphate isomerase B: EJC51_07300, EJC51_17325.
- D-Glyceraldehyde 3-phosphate + Sedoheptulose 7-phosphate <=> D-Erythrose 4-phosphate + D-Fructose 6-phosphate. Sedoheptulose 7-phosphate + D-Glyceraldehyde 3-phosphate <=> D-Erythrose 4-phosphate + D-Fructose 6-phosphate (R08575, EC 2.2.1.2). Catalysed by transaldolase: tal (EJC51_12890), EJC51_24845, tal (EJC51_38775).
- D-Fructose 6-phosphate <=> D-Fructose 1,6-bisphosphate. D-Fructose 1,6-bisphosphate + H2O <=> D-Fructose 6-phosphate + Orthophosphate (R00762, EC 3.1.3.11). Catalysed by fructose-1,6-bisphosphatase II: glpX (EJC51_31230).
- D-Fructose 6-phosphate <=> D-Fructose 1,6-bisphosphate. Diphosphate + D-Fructose 6-phosphate <=> Orthophosphate + D-Fructose 1,6-bisphosphate (R00764, EC 2.7.1.90). Catalysed by ATP-dependent phosphofructokinase / diphosphate-dependent phosphofructokinase: EJC51_08510, EJC51_14240, EJC51_33165.
- 2-Oxoadipate <=> Glutaryl-CoA. 2-Oxoadipate + CoA + NAD+ <=> Glutaryl-CoA + CO2 + NADH + H+ (R01933, EC 1.2.1.-). Catalysed by dihydrolipoyl dehydrogenase: lpdA; 2-oxoglutarate dehydrogenase E2 component (dihydrolipoamide succinyltransferase): EJC51_01700.
- Glutaryl-CoA <=> Crotonoyl-CoA. Glutaryl-CoA + Electron-transferring flavoprotein <=> Crotonoyl-CoA + Reduced electron-transferring flavoprotein + CO2 (R02488, EC 1.3.8.6). Catalysed by glutaryl-CoA dehydrogenase: EJC51_11690.
- N6-(L-1,3-Dicarboxypropyl)-L-lysine <=> L-Lysine. N6-(L-1,3-Dicarboxypropyl)-L-lysine + NAD+ + H2O <=> L-Lysine + 2-Oxoglutarate + NADH + H+ (R00715, EC 1.5.1.7). Catalysed by saccharopine dehydrogenase (NAD+, L-lysine forming): EJC51_38675.
- Deacetylcephalosporin C <=> Cephalosporin C. Cephalosporin C + H2O <=> Deacetylcephalosporin C + Acetate (R03062, EC 3.1.1.41). Catalysed by cephalosporin-C deacetylase: EJC51_06610, EJC51_35810.
- Cephalosporin C <=> (7R)-7-(5-Carboxy-5-oxopentanoyl)aminocephalosporinate. Cephalosporin C + H2O + Oxygen <=> (7R)-7-(5-Carboxy-5-oxopentanoyl)aminocephalosporinate + Ammonia + Hydrogen peroxide (R07400, EC 1.4.3.3). Catalysed by D-amino-acid oxidase: EJC51_39370.
- 1-Deoxypentalenate <=> Pentalenate. 1-Deoxypentalenate + Reduced ferredoxin + Oxygen <=> Pentalenate + Oxidized ferredoxin + H2O (R10158, EC 1.14.15.11). Catalysed by pentalenic acid synthase: EJC51_41390.
- Indole <=> L-Tryptophan. L-Serine + Indole <=> L-Tryptophan + H2O (R00674, EC 4.2.1.20). Catalysed by tryptophan synthase alpha chain: EJC51_13790; tryptophan synthase beta chain: trpB.
- L-Arginine <=> Urea + L-Ornithine. L-Arginine + H2O <=> L-Ornithine + Urea (R00551, EC 3.5.3.1). Catalysed by arginase: EJC51_37940, EJC51_39350.
- Urea <=> Urea-1-carboxylate. ATP + Urea + HCO3- <=> ADP + Orthophosphate + Urea-1-carboxylate (R00774, EC 6.3.4.6). Catalysed by urea/guanidine carboxylase: EJC51_10840.
- Urea-1-carboxylate <=> CO2. Urea-1-carboxylate + H2O <=> 2 CO2 + 2 Ammonia (R00005, EC 3.5.1.54). Catalysed by allophanate hydrolase: atzF (EJC51_10845).
- L-Arginine <=> L-Citrulline. L-Arginine + H2O <=> L-Citrulline + Ammonia (R00552, EC 3.5.3.6). Catalysed by arginine deiminase: EJC51_06215, EJC51_35650.
- L-Arginine <=> Agmatine. L-Arginine <=> Agmatine + CO2 (R00566, EC 4.1.1.19). Catalysed by arginine decarboxylase: EJC51_05595.
- Agmatine <=> N-Carbamoylputrescine. Agmatine + H2O <=> N-Carbamoylputrescine + Ammonia (R01416, EC 3.5.3.12). Catalysed by agmatine deiminase: EJC51_33835.
- Propanoyl-CoA <=> (S)-Methylmalonyl-CoA. ATP + Propanoyl-CoA + HCO3- <=> ADP + Orthophosphate + (S)-Methylmalonyl-CoA (R01859, EC 6.4.1.3). Catalysed by propionyl-CoA carboxylase beta subunit: EJC51_04080; acetyl-CoA/propionyl-CoA/long-chain acyl-CoA carboxylase, biotin carboxylase, biotin carboxyl carrier protein: EJC51_30500; propionyl-CoA/long-chain acyl-CoA carboxylase carboxyl transferase subunit: EJC51_30530.
- Prephenate <=> 3-(4-Hydroxyphenyl)pyruvate. Prephenate + NAD+ <=> 3-(4-Hydroxyphenyl)pyruvate + CO2 + NADH + H+ (R01728, EC 1.3.1.12). Catalysed by prephenate dehydrogenase: EJC51_11790.
- Isocitrate <=> Oxalosuccinate. Isocitrate + NADP+ <=> Oxalosuccinate + NADPH + H+ (R01899, EC 1.1.1.42). Catalysed by isocitrate dehydrogenase: EJC51_40225.
- Oxalosuccinate <=> 2-Oxoglutarate. Oxalosuccinate <=> 2-Oxoglutarate + CO2 (R00268, EC 1.1.1.42). Catalysed by isocitrate dehydrogenase: EJC51_40225.
- (S)-Malate <=> Fumarate. (S)-Malate <=> Fumarate + H2O (R01082, EC 4.2.1.2). Catalysed by fumarate hydratase, class I: EJC51_31215; fumarate hydratase, class II: EJC51_31210.
- D-Glucose 1-phosphate <=> alpha-D-Glucose 6-phosphate (R00959, EC 5.4.2.2). Catalysed by phosphoglucomutase: EJC51_04285.
- alpha-D-Glucose 6-phosphate <=> beta-D-Glucose 6-phosphate (R02739, EC 5.3.1.9). Catalysed by glucose-6-phosphate isomerase: EJC51_12915, EJC51_38760.
- beta-D-Glucose 6-phosphate <=> D-Glucono-1,5-lactone 6-phosphate. beta-D-Glucose 6-phosphate + NADP+ <=> D-Glucono-1,5-lactone 6-phosphate + NADPH + H+ (R02736, EC 1.1.1.363, 1.1.1.49). Catalysed by glucose-6-phosphate 1-dehydrogenase: EJC51_12895, EJC51_38770.
- D-Glucono-1,5-lactone 6-phosphate <=> 6-Phospho-D-gluconate. D-Glucono-1,5-lactone 6-phosphate + H2O <=> 6-Phospho-D-gluconate (R02035, EC 3.1.1.31). Catalysed by 6-phosphogluconolactonase: pgl (EJC51_12905); 6-phosphogluconolactonase: EJC51_41105.
- 6-Phospho-D-gluconate <=> D-Ribulose 5-phosphate. 6-Phospho-D-gluconate + NADP+ <=> D-Ribulose 5-phosphate + CO2 + NADPH + H+ (R01528, EC 1.1.1.44). Catalysed by 6-phosphogluconate dehydrogenase: gndA (EJC51_06805), gnd (EJC51_24770), gnd (EJC51_38755), gndA (EJC51_40355).
- 6-Phospho-D-gluconate <=> D-Ribulose 5-phosphate. 6-Phospho-D-gluconate + NAD+ <=> D-Ribulose 5-phosphate + CO2 + NADH + H+ (R10221, EC 1.1.1.343). Catalysed by 6-phosphogluconate dehydrogenase: gndA, gnd.
- beta-D-Glucose 6-phosphate <=> D-Glucono-1,5-lactone 6-phosphate. beta-D-Glucose 6-phosphate + NAD+ <=> D-Glucono-1,5-lactone 6-phosphate + NADH + H+ (R10907, EC 1.1.1.363). Catalysed by glucose-6-phosphate 1-dehydrogenase: EJC51_12895, EJC51_38770.
- alpha-D-Glucose 6-phosphate <=> beta-D-Fructose 6-phosphate (R02740, EC 5.3.1.9). Catalysed by glucose-6-phosphate isomerase: EJC51_12915, EJC51_38760.
- alpha-D-Glucose 6-phosphate <=> D-Fructose 6-phosphate (R13199, EC 5.3.1.9). Catalysed by glucose-6-phosphate isomerase: EJC51_12915, EJC51_38760.
- D-Glucose 1-phosphate <=> D-Glucose 6-phosphate (R08639, EC 5.4.2.2). Catalysed by phosphoglucomutase: EJC51_04285.
- D-Glucose 6-phosphate <=> D-Glucose. ATP + D-Glucose <=> ADP + D-Glucose 6-phosphate (R00299, EC 2.7.1.2). Catalysed by glucokinase: EJC51_07655, EJC51_14275, EJC51_22885, EJC51_37560.
- D-Gluconic acid <=> 6-Phospho-D-gluconate. ATP + D-Gluconic acid <=> ADP + 6-Phospho-D-gluconate (R01737, EC 2.7.1.12). Catalysed by gluconokinase: EJC51_11210.
- D-Glucose 6-phosphate <=> D-Fructose 6-phosphate (R00771, EC 5.3.1.9). Catalysed by glucose-6-phosphate isomerase: EJC51_12915, EJC51_38760.
- D-Glucose 6-phosphate <=> 1D-myo-Inositol 3-phosphate (R07324, EC 5.5.1.4). Catalysed by myo-inositol-1-phosphate synthase: EJC51_24655, EJC51_43025.
- 1D-myo-Inositol 3-phosphate <=> myo-Inositol. 1D-myo-Inositol 3-phosphate + H2O <=> myo-Inositol + Orthophosphate (R01187, EC 3.1.3.25). Catalysed by myo-inositol-1(or 4)-monophosphatase: EJC51_25735, EJC51_35425.
- myo-Inositol <=> 2,4,6/3,5-Pentahydroxycyclohexanone. myo-Inositol + NAD+ <=> 2,4,6/3,5-Pentahydroxycyclohexanone + NADH + H+ (R01183, EC 1.1.1.18). Catalysed by myo-inositol 2-dehydrogenase / D-chiro-inositol 1-dehydrogenase: EJC51_37550, EJC51_40005, EJC51_40020.
- Starch <=> D-Glucose 1-phosphate. Starch + Orthophosphate <=> Amylose + D-Glucose 1-phosphate (R02111, EC 2.4.1.1). Catalysed by glycogen phosphorylase: EJC51_33340; 4-alpha-glucanotransferase: malQ (EJC51_17565).
- Starch <=> Maltose + Dextrin. Starch <=> Dextrin + Maltose (R02112, EC 3.2.1.1). Catalysed by alpha-amylase: EJC51_14830; maltose alpha-D-glucosyltransferase / alpha-amylase: treS (EJC51_05535), treS (EJC51_33325).
- Maltodextrin <=> Maltose. Maltodextrin + H2O <=> Maltose (R11262, EC 3.2.1.1). Catalysed by alpha-amylase: EJC51_14830; maltose alpha-D-glucosyltransferase / alpha-amylase: treS.
- O-Succinyl-L-homoserine <=> Succinate + L-Cystathionine. O-Succinyl-L-homoserine + L-Cysteine <=> L-Cystathionine + Succinate (R03260, EC 2.5.1.48). Catalysed by cystathionine gamma-synthase: EJC51_30670.
- Succinate <=> Succinyl-CoA. ATP + Succinate + CoA <=> ADP + Orthophosphate + Succinyl-CoA (R00405, EC 6.2.1.5). Catalysed by succinyl-CoA synthetase alpha subunit: sucD (EJC51_29830), sucD (EJC51_38470); succinyl-CoA synthetase beta subunit: EJC51_29825, EJC51_38465.
- Succinate <=> Fumarate. Quinone + Succinate <=> Hydroquinone + Fumarate (R02164, EC 1.3.5.1). Catalysed by succinate dehydrogenase flavoprotein subunit: EJC51_01635, EJC51_30120, EJC51_31450, EJC51_40645; succinate dehydrogenase iron-sulfur subunit: EJC51_30115, EJC51_31445, EJC51_40650.
- L-Threonine <=> Glycine. L-Threonine <=> Glycine + Acetaldehyde (R00751, EC 4.1.2.48). Catalysed by threonine aldolase: EJC51_07735.
- L-Threonine <=> 2-Oxobutanoate. L-Threonine <=> 2-Oxobutanoate + Ammonia (R00996, EC 4.3.1.19). Catalysed by threonine dehydratase: EJC51_04160, EJC51_05765, EJC51_30690, EJC51_45220.
- Penicillin <=> 6-Aminopenicillanate. Penicillin + H2O <=> Carboxylate + 6-Aminopenicillanate (R02170, EC 3.5.1.11). Catalysed by penicillin G amidase: EJC51_21660, EJC51_24025.
- Penicillin <=> Penicilloic acid. Penicillin + H2O <=> Penicilloic acid (R06363, EC 3.5.2.6). Catalysed by beta-lactamase class A: bla (EJC51_16570).
- Fe-coproporphyrin III <=> Coproporphyrin III. Fe-coproporphyrin III + 2 H+ <=> Coproporphyrin III + Fe2+ (R11329, EC 4.99.1.9). Catalysed by protoporphyrin/coproporphyrin ferrochelatase: EJC51_35420.
- Aminofructose 6-phosphate <=> Iminoerythrose 4-phosphate. Aminofructose 6-phosphate + D-Ribose 5-phosphate <=> Iminoerythrose 4-phosphate + Sedoheptulose 7-phosphate (R06590, EC 2.2.1.1). Catalysed by transketolase: EJC51_12885, EJC51_37985, EJC51_38780, EJC51_41800.
- Cadaverine <=> 5-Aminopentanal. Cadaverine + H2O + Oxygen <=> 5-Aminopentanal + Ammonia + Hydrogen peroxide (R06740, EC 1.4.3.21). Catalysed by primary-amine oxidase: EJC51_36525.
- AMP <=> ADP. ATP + AMP <=> 2 ADP (R00127, EC 2.7.4.3). Catalysed by adenylate kinase: EJC51_29210.
- IMP <=> 1-(5'-Phosphoribosyl)-5-formamido-4-imidazolecarboxamide. IMP + H2O <=> 1-(5'-Phosphoribosyl)-5-formamido-4-imidazolecarboxamide (R01127, EC 3.5.4.10). Catalysed by phosphoribosylaminoimidazolecarboxamide formyltransferase / IMP cyclohydrolase: purH (EJC51_29855).
- IMP <=> Xanthosine 5'-phosphate. IMP + NAD+ + H2O <=> Xanthosine 5'-phosphate + NADH + H+ (R01130, EC 1.1.1.205). Catalysed by IMP dehydrogenase: guaB (EJC51_29555), EJC51_29560.
- Xanthosine 5'-phosphate <=> Xanthine. Xanthosine 5'-phosphate + Diphosphate <=> Xanthine + 5-Phospho-alpha-D-ribose 1-diphosphate (R02142, EC 2.4.2.8). Catalysed by hypoxanthine phosphoribosyltransferase: hpt (EJC51_27320).
- Xanthosine 5'-phosphate <=> Xanthosine. Xanthosine 5'-phosphate + H2O <=> Xanthosine + Orthophosphate (R02719, EC 3.1.3.5). Catalysed by 5'-nucleotidase: EJC51_23450; 5'-nucleotidase: EJC51_19515.
- Xanthosine <=> Xanthine. Xanthosine + Orthophosphate <=> Xanthine + alpha-D-Ribose 1-phosphate (R02297, EC 2.4.2.1). Catalysed by purine-nucleoside phosphorylase: EJC51_30465.
- Sulfate <=> Adenylyl sulfate. ATP + Sulfate <=> Diphosphate + Adenylyl sulfate (R00529, EC 2.7.7.4). Catalysed by sulfate adenylyltransferase subunit 1: EJC51_36625; sulfate adenylyltransferase subunit 2: cysD (EJC51_36630).
- N-Acetylornithine <=> L-Ornithine. N-Acetylornithine + H2O <=> Acetate + L-Ornithine (R00669, EC 3.5.1.16). Catalysed by acetylornithine deacetylase: EJC51_02935.
- Ethanol <=> Acetaldehyde. Ethanol + NADP+ <=> Acetaldehyde + NADPH + H+ (R00746, EC 1.1.1.2). Catalysed by alcohol dehydrogenase (NADP+): EJC51_30615.
- Ethanol <=> Acetaldehyde. Ethanol + NAD+ <=> Acetaldehyde + NADH + H+ (R00754, EC 1.1.1.1). Catalysed by S-(hydroxymethyl)glutathione dehydrogenase / alcohol dehydrogenase: EJC51_11385, EJC51_15330; alcohol dehydrogenase, propanol-preferring: EJC51_03270, EJC51_04690, EJC51_18860.
- 5-Phosphoribosylamine <=> 5-Phospho-alpha-D-ribose 1-diphosphate. 5-Phosphoribosylamine + Diphosphate + L-Glutamate <=> L-Glutamine + 5-Phospho-alpha-D-ribose 1-diphosphate + H2O (R01072, EC 2.4.2.14). Catalysed by amidophosphoribosyltransferase: EJC51_23870.
- L-Leucine <=> 4-Methyl-2-oxopentanoate. L-Leucine + 2-Oxoglutarate <=> 4-Methyl-2-oxopentanoate + L-Glutamate (R01090, EC 2.6.1.42). Catalysed by branched-chain amino acid aminotransferase: EJC51_10320, EJC51_33815.
- Butanoyl-CoA <=> Crotonoyl-CoA. Butanoyl-CoA + FAD <=> FADH2 + Crotonoyl-CoA (R01175, EC 1.3.8.1, 1.3.8.7). Catalysed by butyryl-CoA dehydrogenase: EJC51_11365; acyl-CoA dehydrogenase: EJC51_11285.
- alpha-D-Glucose <=> beta-D-Glucose (R01602, EC 5.1.3.3). Catalysed by aldose 1-epimerase: EJC51_15840, EJC51_15980, EJC51_26360.
- beta-D-Glucose <=> beta-D-Glucose 6-phosphate. ATP + beta-D-Glucose <=> ADP + beta-D-Glucose 6-phosphate (R01600, EC 2.7.1.2). Catalysed by glucokinase: EJC51_07655, EJC51_14275, EJC51_22885, EJC51_37560.
- beta-D-Glucose <=> beta-D-Glucose 6-phosphate. Polyphosphate + beta-D-Glucose <=> Polyphosphate + beta-D-Glucose 6-phosphate (R02187, EC 2.7.1.63). Catalysed by polyphosphate glucokinase: EJC51_31265.
- Apo-[acyl-carrier protein] <=> Acyl-carrier protein. CoA + Apo-[acyl-carrier protein] <=> Adenosine 3',5'-bisphosphate + Acyl-carrier protein (R01625, EC 2.7.8.7). Catalysed by holo-[acyl-carrier protein] synthase: EJC51_29325; enterobactin synthetase component D / holo-[acyl-carrier protein] synthase: EJC51_38955.
- alpha-D-Glucose <=> alpha-D-Glucose 6-phosphate. ATP + alpha-D-Glucose <=> ADP + alpha-D-Glucose 6-phosphate (R01786, EC 2.7.1.2). Catalysed by glucokinase: EJC51_07655, EJC51_14275, EJC51_22885, EJC51_37560.
- (S)-3-Hydroxybutanoyl-CoA <=> Acetoacetyl-CoA. (S)-3-Hydroxybutanoyl-CoA + NAD+ <=> Acetoacetyl-CoA + NADH + H+ (R01975, EC 1.1.1.35). Catalysed by 3-hydroxyacyl-CoA dehydrogenase / enoyl-CoA hydratase / 3-hydroxybutyryl-CoA epimerase: EJC51_39325.
- alpha-D-Glucose <=> alpha-D-Glucose 6-phosphate. Polyphosphate + alpha-D-Glucose <=> Polyphosphate + alpha-D-Glucose 6-phosphate (R02189, EC 2.7.1.63). Catalysed by polyphosphate glucokinase: EJC51_31265.
- Streptomycin 6-phosphate <=> Streptomycin. ATP + Streptomycin <=> ADP + Streptomycin 6-phosphate (R02225, EC 2.7.1.72). Catalysed by streptomycin 6-kinase: EJC51_03935.
- N-Acetylornithine <=> N-Acetyl-L-glutamate 5-semialdehyde. N-Acetylornithine + 2-Oxoglutarate <=> N-Acetyl-L-glutamate 5-semialdehyde + L-Glutamate (R02283, EC 2.6.1.11). Catalysed by acetylornithine/N-succinyldiaminopimelate aminotransferase: EJC51_10535.
- Prunasin <=> Mandelonitrile. Prunasin + H2O <=> Mandelonitrile + D-Glucose (R02558, EC 3.2.1.21). Catalysed by beta-glucosidase: EJC51_09050, EJC51_15845, EJC51_20300, EJC51_33880, EJC51_34550, EJC51_36190; beta-glucosidase: EJC51_16635, EJC51_19300, EJC51_38580, EJC51_42830, EJC51_45730.
- Long-chain alcohol <=> Wax ester. Long-chain acyl-CoA + Long-chain alcohol <=> CoA + Wax ester (R13459, EC 2.3.1.75). Catalysed by wax synthase / diacylglycerol O-acyltransferase: EJC51_40395.
- (R,R)-Butane-2,3-diol <=> (R)-Acetoin. (R,R)-Butane-2,3-diol + NAD+ <=> (R)-Acetoin + NADH + H+ (R02946, EC 1.1.1.4). Catalysed by (R,R)-butanediol dehydrogenase / meso-butanediol dehydrogenase / diacetyl reductase: EJC51_00680.
- Prunasin <=> Amygdalin. Prunasin + D-Glucose <=> Amygdalin + H2O (R02985, EC 3.2.1.21). Catalysed by beta-glucosidase: EJC51_09050, EJC51_15845, EJC51_20300, EJC51_33880, EJC51_34550, EJC51_36190; beta-glucosidase: EJC51_16635, EJC51_19300, EJC51_38580, EJC51_42830, EJC51_45730.
- (S)-3-Hydroxybutanoyl-CoA <=> Crotonoyl-CoA. (S)-3-Hydroxybutanoyl-CoA <=> Crotonoyl-CoA + H2O (R03026, EC 4.2.1.150, 4.2.1.17). Catalysed by enoyl-CoA hydratase: EJC51_33420; short-chain-enoyl-CoA hydratase: EJC51_02425; 3-hydroxyacyl-CoA dehydrogenase / enoyl-CoA hydratase / 3-hydroxybutyryl-CoA epimerase: EJC51_39325.
- (S)-2-Methylbutanoyl-CoA <=> 2-Methylbut-2-enoyl-CoA. (S)-2-Methylbutanoyl-CoA + Acceptor <=> 2-Methylbut-2-enoyl-CoA + Reduced acceptor (R03172, EC 1.3.8.1, 1.3.8.5, 1.3.8.7). Catalysed by butyryl-CoA dehydrogenase: EJC51_11365; acyl-CoA dehydrogenase: EJC51_11285; short-chain 2-methylacyl-CoA dehydrogenase: EJC51_19155.
- Links (S)-2-Methylbutanoyl-CoA and CoA. (S)-2-Methylbutanoyl-CoA + Enzyme N6-(dihydrolipoyl)lysine <=> CoA + [Dihydrolipoyllysine-residue (2-methylpropanoyl)transferase] S-(2-methylbutanoyl)dihydrolipoyllysine (R03174, EC 2.3.1.168). Catalysed by 2-oxoisovalerate dehydrogenase E2 component (dihydrolipoyl transacylase): EJC51_25110, EJC51_25155.
- 5-Phosphoribosylamine <=> 5'-Phosphoribosylglycinamide. ATP + 5-Phosphoribosylamine + Glycine <=> ADP + Orthophosphate + 5'-Phosphoribosylglycinamide (R04144, EC 6.3.4.13). Catalysed by phosphoribosylamine---glycine ligase: purD (EJC51_23965).
- 5'-Phosphoribosylglycinamide <=> 5'-Phosphoribosyl-N-formylglycinamide. 10-Formyltetrahydrofolate + 5'-Phosphoribosylglycinamide <=> Tetrahydrofolate + 5'-Phosphoribosyl-N-formylglycinamide (R04325, EC 2.1.2.2). Catalysed by phosphoribosylglycinamide formyltransferase 1: EJC51_29850.
- 5'-Phosphoribosyl-N-formylglycinamide <=> 2-(Formamido)-N1-(5'-phosphoribosyl)acetamidine. ATP + 5'-Phosphoribosyl-N-formylglycinamide + L-Glutamine + H2O <=> ADP + Orthophosphate + 2-(Formamido)-N1-(5'-phosphoribosyl)acetamidine + L-Glutamate (R04463, EC 6.3.5.3). Catalysed by phosphoribosylformylglycinamidine synthase subunit PurS: purS (EJC51_23905); phosphoribosylformylglycinamidine synthase subunit PurQ / glutaminase: purQ; phosphoribosylformylglycinamidine synthase subunit PurL: purL (EJC51_23895).
- 2-(Formamido)-N1-(5'-phosphoribosyl)acetamidine <=> Aminoimidazole ribotide. ATP + 2-(Formamido)-N1-(5'-phosphoribosyl)acetamidine <=> ADP + Orthophosphate + Aminoimidazole ribotide (R04208, EC 6.3.3.1). Catalysed by phosphoribosylformylglycinamidine cyclo-ligase: EJC51_23865.
- Aminoimidazole ribotide <=> 5-Carboxyamino-1-(5-phospho-D-ribosyl)imidazole. ATP + Aminoimidazole ribotide + HCO3- <=> ADP + Orthophosphate + 5-Carboxyamino-1-(5-phospho-D-ribosyl)imidazole (R07404, EC 6.3.4.18). Catalysed by 5-(carboxyamino)imidazole ribonucleotide synthase: EJC51_20860.
- 5-Carboxyamino-1-(5-phospho-D-ribosyl)imidazole <=> 1-(5-Phospho-D-ribosyl)-5-amino-4-imidazolecarboxylate (R07405, EC 5.4.99.18). Catalysed by 5-(carboxyamino)imidazole ribonucleotide mutase: purE (EJC51_20855).
- 1-(5-Phospho-D-ribosyl)-5-amino-4-imidazolecarboxylate <=> 1-(5'-Phosphoribosyl)-5-amino-4-(N-succinocarboxamide)-imidazole. ATP + 1-(5-Phospho-D-ribosyl)-5-amino-4-imidazolecarboxylate + L-Aspartate <=> ADP + Orthophosphate + 1-(5'-Phosphoribosyl)-5-amino-4-(N-succinocarboxamide)-imidazole (R04591, EC 6.3.2.6). Catalysed by phosphoribosylaminoimidazole-succinocarboxamide synthase: EJC51_23950.
- 1-(5'-Phosphoribosyl)-5-amino-4-(N-succinocarboxamide)-imidazole <=> 1-(5'-Phosphoribosyl)-5-amino-4-imidazolecarboxamide. 1-(5'-Phosphoribosyl)-5-amino-4-(N-succinocarboxamide)-imidazole <=> Fumarate + 1-(5'-Phosphoribosyl)-5-amino-4-imidazolecarboxamide (R04559, EC 4.3.2.2). Catalysed by adenylosuccinate lyase: EJC51_08750.
- 1-(5'-Phosphoribosyl)-5-amino-4-imidazolecarboxamide <=> 1-(5'-Phosphoribosyl)-5-formamido-4-imidazolecarboxamide. 10-Formyltetrahydrofolate + 1-(5'-Phosphoribosyl)-5-amino-4-imidazolecarboxamide <=> Tetrahydrofolate + 1-(5'-Phosphoribosyl)-5-formamido-4-imidazolecarboxamide (R04560, EC 2.1.2.3). Catalysed by phosphoribosylaminoimidazolecarboxamide formyltransferase / IMP cyclohydrolase: purH.
- (2S,3S)-3-Hydroxy-2-methylbutanoyl-CoA <=> 2-Methylacetoacetyl-CoA. (2S,3S)-3-Hydroxy-2-methylbutanoyl-CoA + NAD+ <=> 2-Methylacetoacetyl-CoA + NADH + H+ (R04203, EC 1.1.1.35). Catalysed by 3-hydroxyacyl-CoA dehydrogenase / enoyl-CoA hydratase / 3-hydroxybutyryl-CoA epimerase: EJC51_39325.
- (2S,3S)-3-Hydroxy-2-methylbutanoyl-CoA <=> 2-Methylbut-2-enoyl-CoA. (2S,3S)-3-Hydroxy-2-methylbutanoyl-CoA <=> 2-Methylbut-2-enoyl-CoA + H2O (R04204, EC 4.2.1.17). Catalysed by enoyl-CoA hydratase: EJC51_33420; 3-hydroxyacyl-CoA dehydrogenase / enoyl-CoA hydratase / 3-hydroxybutyryl-CoA epimerase: EJC51_39325.
- 2-Octaprenyl-6-methoxy-1,4-benzoquinone <=> 2-Octaprenyl-3-methyl-6-methoxy-1,4-benzoquinone. 2-Octaprenyl-6-methoxy-1,4-benzoquinone + S-Adenosyl-L-methionine <=> 2-Octaprenyl-3-methyl-6-methoxy-1,4-benzoquinone + S-Adenosyl-L-homocysteine (R04990). Catalysed by demethylmenaquinone methyltransferase / 2-methoxy-6-polyprenyl-1,4-benzoquinol methylase: EJC51_28495.
- 3,5-Dihydroxy-phenylglycine <=> 3,5-Dihydroxyphenylglyoxylate. 3,5-Dihydroxy-phenylglycine + 2-Oxoglutarate <=> 3,5-Dihydroxyphenylglyoxylate + L-Glutamate (R06634, EC 2.6.1.103). Catalysed by (S)-3,5-dihydroxyphenylglycine transaminase: EJC51_23020.
- Diplopterol <=> Squalene. Squalene + H2O <=> Diplopterol (R07323, EC 4.2.1.129). Catalysed by squalene-hopene/tetraprenyl-beta-curcumene cyclase: shc (EJC51_39490).
- Butanoyl-CoA <=> Crotonoyl-CoA. Butanoyl-CoA + NADP+ <=> Crotonoyl-CoA + NADPH + H+ (R09738, EC 1.3.1.86). Catalysed by crotonyl-CoA reductase: ccrA (EJC51_37845).
- dTDP-6-deoxy-beta-L-talose <=> dTDP-L-rhamnose (R10279, EC 5.1.3.25). Catalysed by dTDP-L-rhamnose 4-epimerase: EJC51_25800.
- meso-2,3-Butanediol <=> (S)-Acetoin. meso-2,3-Butanediol + NAD+ <=> (S)-Acetoin + NADH + H+ (R10504, EC 1.1.1.-). Catalysed by (R,R)-butanediol dehydrogenase / meso-butanediol dehydrogenase / diacetyl reductase: EJC51_00680.
- Very-long-chain acyl-CoA <=> Very-long-chain alpha-carboxyacyl-CoA. ATP + Very-long-chain acyl-CoA + HCO3- <=> ADP + Orthophosphate + Very-long-chain alpha-carboxyacyl-CoA (R13256, EC 6.4.1.-). Catalysed by acetyl-CoA/propionyl-CoA/long-chain acyl-CoA carboxylase, biotin carboxylase, biotin carboxyl carrier protein: EJC51_30500; propionyl-CoA/long-chain acyl-CoA carboxylase carboxyl transferase subunit: EJC51_30530.
- Links Very-long-chain acyl-[acyl-carrier protein] and Very-long-chain trans-2-enoyl-[acyl-carrier protein]. Very-long-chain acyl-[acyl-carrier protein] + NAD+ <=> Very-long-chain trans-2-enoyl-[acyl-carrier protein] + NADH + H+ (R13265, EC 1.3.1.118). Catalysed by meromycolic acid enoyl-[acyl-carrier protein] reductase: fabI.
- UDP-glucose <=> D-Glucose 1-phosphate. UTP + D-Glucose 1-phosphate <=> Diphosphate + UDP-glucose (R00289, EC 2.7.7.9). Catalysed by UTP--glucose-1-phosphate uridylyltransferase: galU (EJC51_21650).
- D-Fructose <=> D-Fructose 6-phosphate. ATP + D-Fructose <=> ADP + D-Fructose 6-phosphate (R00760, EC 2.7.1.4). Catalysed by fructokinase: EJC51_12995.
- Sucrose <=> D-Fructose. Sucrose + H2O <=> D-Fructose + D-Glucose (R00801, EC 3.2.1.20, 3.2.1.26). Catalysed by alpha-glucosidase: EJC51_09495, EJC51_14840, EJC51_25530, EJC51_39035, EJC51_46315; beta-fructofuranosidase: EJC51_05385, EJC51_46750.
- UDP-glucose <=> alpha,alpha'-Trehalose 6-phosphate. UDP-glucose + alpha-D-Glucose 6-phosphate <=> UDP + alpha,alpha'-Trehalose 6-phosphate (R02737, EC 2.4.1.15). Catalysed by trehalose 6-phosphate synthase: EJC51_22865.
- alpha,alpha'-Trehalose 6-phosphate <=> alpha,alpha-Trehalose. alpha,alpha'-Trehalose 6-phosphate + H2O <=> alpha,alpha-Trehalose + Orthophosphate (R02778, EC 3.1.3.12). Catalysed by trehalose 6-phosphate phosphatase: otsB (EJC51_22870).
- (S)-3-Methyl-2-oxopentanoic acid + Enzyme N6-(lipoyl)lysine <=> [Dihydrolipoyllysine-residue (2-methylpropanoyl)transferase] S-(2-methylbutanoyl)dihydrolipoyllysine + CO2 (R04225, EC 1.2.4.4). Catalysed by 2-oxoisovalerate dehydrogenase E1 component subunit alpha: pdhA (EJC51_25100), pdhA (EJC51_25165); 2-oxoisovalerate dehydrogenase E1 component subunit beta: EJC51_25105, EJC51_25160.
- Prephytoene diphosphate <=> all-trans-Phytoene + Diphosphate (R07270, EC 2.5.1.32). Catalysed by 15-cis-phytoene synthase: EJC51_03860, hpnD.
- Enzyme N6-(dihydrolipoyl)lysine + NAD+ <=> Enzyme N6-(lipoyl)lysine + NADH + H+ (R07618, EC 1.8.1.4). Catalysed by dihydrolipoyl dehydrogenase: lpdA.
- Long-chain acyl-[acyl-carrier protein] + NAD+ <=> Long-chain trans-2-enoyl-[acyl-carrier protein] + NADH + H+ (R13261, EC 1.3.1.118). Catalysed by meromycolic acid enoyl-[acyl-carrier protein] reductase: fabI.

[Other genes on the map]
- EJC51_04360: pyruvate, phosphate dikinase [K01006; EC 2.7.9.1]
- EJC51_16430: pyruvate, phosphate dikinase [K01006; EC 2.7.9.1]
- egtC (EJC51_40710): ergothioneine biosynthesis protein EgtC [K07008; EC 3.5.1.118]
- EJC51_07395: L-lysine 6-monooxygenase [K10531; EC 1.14.13.195, 1.14.13.196]
- EJC51_25350: ornithine monooxygenase [K10531; EC 1.14.13.195, 1.14.13.196]
- EJC51_25360: L-lysine 6-monooxygenase [K10531; EC 1.14.13.195, 1.14.13.196]

Name of this pathway: Biosynthesis of secondary metabolites - Streptomyces aquilus
KEGG pathway saqu01110

[Modules complete in this genome]
- Valine/isoleucine biosynthesis, pyruvate => valine / 2-oxobutanoate => isoleucine (M00019)
- Cysteine biosynthesis, serine => cysteine (M00021)
- C10-C20 isoprenoid biosynthesis, bacteria (M00364)
- C10-C20 isoprenoid biosynthesis, archaea (M00365)
- Histidine biosynthesis, PRPP => histidine (M00026)
- Pantothenate biosynthesis, valine/L-aspartate => pantothenate (M00119)
- Threonine biosynthesis, aspartate => homoserine => threonine (M00018)
- C5 isoprenoid biosynthesis, non-mevalonate pathway (M00096)
- Leucine biosynthesis, 2-oxoisovalerate => 2-oxoisocaproate (M00432)
- Siroheme biosynthesis, glutamyl-tRNA => siroheme (M00846)
- dTDP-L-Rha biosynthesis, Glc-1P => dTDP-L-Rha (M00793)
- Ornithine-ammonia cycle (M00978)

[Related pathways]
- Glycolysis / Gluconeogenesis; Citrate cycle (TCA cycle); Pentose phosphate pathway; Ascorbate and aldarate metabolism; Ubiquinone and other terpenoid-quinone biosynthesis; Arginine biosynthesis; Purine metabolism; Alanine, aspartate and glutamate metabolism; Tetracycline biosynthesis; Glycine, serine and threonine metabolism; Monobactam biosynthesis; Cysteine and methionine metabolism; Valine, leucine and isoleucine degradation; Valine, leucine and isoleucine biosynthesis; Lysine biosynthesis; Penicillin and cephalosporin biosynthesis; Carbapenem biosynthesis; Prodigiosin biosynthesis; Histidine metabolism; Tryptophan metabolism; Phenylalanine, tyrosine and tryptophan biosynthesis; Novobiocin biosynthesis; Phenazine biosynthesis; Cyanoamino acid metabolism; Starch and sucrose metabolism; Streptomycin biosynthesis; Polyketide sugar unit biosynthesis; Acarbose and validamycin biosynthesis; Glycerophospholipid metabolism; alpha-Linolenic acid metabolism; Glyoxylate and dicarboxylate metabolism; Butanoate metabolism; Riboflavin metabolism; Pantothenate and CoA biosynthesis; Porphyrin metabolism; Terpenoid backbone biosynthesis; Carotenoid biosynthesis; Sesquiterpenoid and triterpenoid biosynthesis; Biosynthesis of various antibiotics; Biosynthesis of various plant secondary metabolites; Biosynthesis of siderophore group nonribosomal peptides; Biosynthesis of vancomycin group antibiotics; Biosynthesis of type II polyketide backbone; Biosynthesis of type II polyketide products; Biosynthesis of enediyne antibiotics
